A KEGG organism pathway
Organism: Proteus sp. CD3 (Prokaryotes > Bacteria > Enterobacteria > Proteus)
The steps and any description are KEGG's general ones. This genome's genes are matched to them by orthology.

[Reaction sequence 1]
1. Sulfate => Adenylyl sulfate. ATP + Sulfate <=> Diphosphate + Adenylyl sulfate (R00529, EC 2.7.7.4). Catalysed by sulfate adenylyltransferase subunit 1: cysN (BTA34_13045); sulfate adenylyltransferase subunit 2: BTA34_13050.
2. Adenylyl sulfate => 3'-Phosphoadenylyl sulfate. ATP + Adenylyl sulfate <=> ADP + 3'-Phosphoadenylyl sulfate (R00509, EC 2.7.1.25). Catalysed by adenylylsulfate kinase: BTA34_13040.
3. 3'-Phosphoadenylyl sulfate => Sulfite. Thioredoxin + 3'-Phosphoadenylyl sulfate <=> Thioredoxin disulfide + Sulfite + Adenosine 3',5'-bisphosphate (R02021, EC 1.8.4.8). Catalysed by phosphoadenosine phosphosulfate reductase: BTA34_13060.
4. Sulfite => Hydrogen sulfide. Hydrogen sulfide + 3 NADP+ + 3 H2O <=> Sulfite + 3 NADPH + 3 H+ (R00858, EC 1.8.1.2). Catalysed by sulfite reductase (NADPH) flavoprotein alpha-component: BTA34_13070; sulfite reductase (NADPH) hemoprotein beta-component: BTA34_13065.

[Further reactions]
  Hydrogen sulfide => L-Cysteine. O-Acetyl-L-serine + Hydrogen sulfide <=> L-Cysteine + Acetate (R00897, EC 2.5.1.47). Catalysed by cysteine synthase: BTA34_10885.
  Links Tetrathionate and Thiosulfate. Tetrathionate + 2 e- <=> 2 Thiosulfate (R10150). Catalysed by tetrathionate reductase subunit A: BTA34_10040; tetrathionate reductase subunit B: BTA34_10050; tetrathionate reductase subunit C: BTA34_10045.

Name of this pathway: Sulfur cycle - Proteus sp. CD3
KEGG pathway prot01320
Class: Pathway map

[Modules complete in this genome]
  Cysteine biosynthesis, serine => cysteine (M00021)
  Assimilatory sulfate reduction, sulfate => H2S (M00176)
